Transport reactions in Homo sapiens (part 4 of 21)
Subsystem of blankName (saracardoso/Metabolic_Models), a genome-scale metabolic model of Homo sapiens. It holds 4034 reactions and 586 genes.

496. MAR05723
   alanine [cytosol] + leucine [extracellular] + Na+ [extracellular] => alanine [extracellular] + leucine [cytosol] + Na+ [cytosol]
   Genes: SLC7A6
   Evidence: PMID 14770309, 14770310

497. MAR05611
   alanine [extracellular] + Na+ [extracellular] + proline [cytosol] => alanine [cytosol] + Na+ [cytosol] + proline [extracellular]
   Genes: SLC7A6 or SLC7A5
   Evidence: PMID 14770309, 14770310

498. MAR05738
   alanine [cytosol] + Na+ [extracellular] + proline [extracellular] => alanine [extracellular] + Na+ [cytosol] + proline [cytosol]
   Genes: SLC7A6
   Evidence: PMID 14770309, 14770310

499. MAR05612
   alanine [extracellular] + asparagine [cytosol] + Na+ [extracellular] => alanine [cytosol] + asparagine [extracellular] + Na+ [cytosol]
   Genes: SLC7A6 or SLC1A5
   Evidence: PMID 14770309, 14770310

500. MAR05753
   alanine [cytosol] + asparagine [extracellular] + Na+ [extracellular] => alanine [extracellular] + asparagine [cytosol] + Na+ [cytosol]
   Genes: SLC7A6 or SLC1A5
   Evidence: PMID 14770309, 14770310

501. MAR05613
   alanine [extracellular] + Na+ [extracellular] + valine [cytosol] => alanine [cytosol] + Na+ [cytosol] + valine [extracellular]
   Genes: SLC7A6 or SLC7A5
   Evidence: PMID 14770309, 14770310

502. MAR05768
   alanine [cytosol] + Na+ [extracellular] + valine [extracellular] => alanine [extracellular] + Na+ [cytosol] + valine [cytosol]
   Genes: SLC7A6
   Evidence: PMID 14770309, 14770310

503. MAR05614
   alanine [extracellular] + Na+ [extracellular] + threonine [cytosol] => alanine [cytosol] + Na+ [cytosol] + threonine [extracellular]
   Genes: SLC7A6 or SLC1A5 or SLC1A4
   Evidence: PMID 14770309, 14770310

504. MAR05783
   alanine [cytosol] + Na+ [extracellular] + threonine [extracellular] => alanine [extracellular] + Na+ [cytosol] + threonine [cytosol]
   Genes: SLC7A6 or SLC1A5 or SLC1A4
   Evidence: PMID 14770309, 14770310

505. MAR05615
   alanine [extracellular] + homoserine [cytosol] + Na+ [extracellular] => alanine [cytosol] + homoserine [extracellular] + Na+ [cytosol]
   Genes: SLC7A6 or SLC7A5
   Evidence: PMID 14770309, 14770310

506. MAR05798
   alanine [cytosol] + homoserine [extracellular] + Na+ [extracellular] => alanine [extracellular] + homoserine [cytosol] + Na+ [cytosol]
   Genes: SLC7A6
   Evidence: PMID 14770309, 14770310

507. MAR05616
   alanine [extracellular] + isoleucine [cytosol] + Na+ [extracellular] => alanine [cytosol] + isoleucine [extracellular] + Na+ [cytosol]
   Genes: SLC7A6 or SLC7A5
   Evidence: PMID 14770309, 14770310

508. MAR05813
   alanine [cytosol] + isoleucine [extracellular] + Na+ [extracellular] => alanine [extracellular] + isoleucine [cytosol] + Na+ [cytosol]
   Genes: SLC7A6
   Evidence: PMID 14770309, 14770310

509. MAR05832
   alanine [extracellular] + lysine [cytosol] + Na+ [extracellular] => alanine [cytosol] + lysine [extracellular] + Na+ [cytosol]
   Genes: SLC7A6
   Evidence: PMID 14770309, 14770310

510. MAR05908
   alanine [cytosol] + lysine [extracellular] => alanine [extracellular] + lysine [cytosol]
   Genes: SLC7A9 and SLC7A6 and SLC3A1
   Evidence: PMID 14770309, 14770310 Closed in the default model.

511. MAR05833
   alanine [extracellular] + arginine [cytosol] + Na+ [extracellular] => alanine [cytosol] + arginine [extracellular] + Na+ [cytosol]
   Genes: SLC7A6
   Evidence: PMID 14770309, 14770310

512. MAR05924
   alanine [cytosol] + arginine [extracellular] => alanine [extracellular] + arginine [cytosol]
   Genes: SLC7A9 and SLC7A6 and SLC3A1
   Evidence: PMID 14770309, 14770310 Closed in the default model.

513. MAR05834
   alanine [extracellular] + Na+ [extracellular] + ornithine [cytosol] => alanine [cytosol] + Na+ [cytosol] + ornithine [extracellular]
   Genes: SLC7A6
   Evidence: PMID 14770309, 14770310

514. MAR05940
   alanine [cytosol] + ornithine [extracellular] => alanine [extracellular] + ornithine [cytosol]
   Genes: SLC7A9 and SLC7A6 and SLC3A1
   Evidence: PMID 14770309, 14770310 Closed in the default model.

515. MAR05835
   alanine [extracellular] + histidine [cytosol] + Na+ [extracellular] => alanine [cytosol] + histidine [extracellular] + Na+ [cytosol]
   Genes: SLC7A6
   Evidence: PMID 14770309, 14770310

516. MAR05956
   alanine [cytosol] + histidine [extracellular] => alanine [extracellular] + histidine [cytosol]
   Genes: SLC7A9 and SLC7A6 and SLC3A1
   Evidence: PMID 14770309, 14770310 Closed in the default model.

517. MAR05836
   alanine [extracellular] + citrulline [cytosol] + Na+ [extracellular] => alanine [cytosol] + citrulline [extracellular] + Na+ [cytosol]
   Genes: SLC7A6
   Evidence: PMID 14770309, 14770310

518. MAR05972
   alanine [cytosol] + citrulline [extracellular] => alanine [extracellular] + citrulline [cytosol]
   Genes: SLC7A9 and SLC7A6 and SLC3A1
   Evidence: PMID 14770309, 14770310 Closed in the default model.

519. MAR06372
   alanine [extracellular] + H+ [extracellular] => alanine [cytosol] + H+ [cytosol]
   Genes: SLC36A1 or SLC36A4 or SLC36A3 or SLC36A2
   Evidence: PMID 12748860 Closed in the default model.

520. MAR05113
   alanine [cytosol] => alanine [mitochondria]
   Genes: SFXN1
   Evidence: PMID 30442778

521. MAR04790
   alanine [cytosol] => alanine [peroxisome] Closed in the default model.

522. L-Alanine Reversible Transport via Proton Symport, Lysosomal
   alanine [lysosome] + H+ [lysosome] <=> alanine [cytosol] + H+ [cytosol]
   Genes: SLC36A1
   Evidence: PMID 11390972, 11959859

523. Transport of L-Cystine in Exchange of L-Alanine by B0, +At Transporter
   alanine [cytosol] + cystine [extracellular] => alanine [extracellular] + cystine [cytosol]
   Genes: SLC7A9 and SLC3A1
   Evidence: PMID 10958334, 19184091, 18195088, 11546643 Closed in the default model.

524. MAR09605
   alanine [extracellular] + H+ [cytosol] + Na+ [extracellular] => alanine [cytosol] + H+ [extracellular] + Na+ [cytosol]
   Genes: SLC38A5

525. Transport of Alanine by Y+Lat1 Or Y+Lat2 with Symporter of H
   alanine [extracellular] + arginine [cytosol] + H+ [extracellular] => alanine [cytosol] + arginine [extracellular] + H+ [cytosol]
   Genes: (SLC7A6 and SLC3A2) or (SLC7A7 and SLC3A2)
   Evidence: PMID 11546643, 18195088

526. MAR05068
   arginine [extracellular] => arginine [cytosol]
   Genes: SLC7A2 or SLC38A4 or SLC7A1 or SLC7A3
   Evidence: PMID 17466261, 7718542, 10049700, 10072483, 10391915, 10574970, 11004451, 11311135, 11389679, 11557028, 11564694, 11742812, 11827462, 12117417, 12824232, 14574404, 14770310, 7690540, 9751058, 9759917, 12883891, 16288981, 1904693, 4424190, 6432599, 9868191, 15465786, 16082501 Closed in the default model.

527. MAR05578
   arginine [cytosol] + lysine [extracellular] <=> arginine [extracellular] + lysine [cytosol]
   Genes: SLC7A6 or SLC7A5 or SLC3A2
   Evidence: PMID 14770309, 14770310

528. MAR05582
   arginine [cytosol] + ornithine [extracellular] <=> arginine [extracellular] + ornithine [cytosol]
   Genes: SLC7A6 or SLC7A5
   Evidence: PMID 14770309, 14770310

529. MAR05583
   arginine [cytosol] + histidine [extracellular] <=> arginine [extracellular] + histidine [cytosol]
   Genes: SLC7A6 or SLC7A5
   Evidence: PMID 14770309, 14770310

530. MAR05584
   arginine [cytosol] + citrulline [extracellular] <=> arginine [extracellular] + citrulline [cytosol]
   Genes: SLC7A6 or SLC7A5
   Evidence: PMID 14770309, 14770310

531. MAR05923
   arginine [extracellular] + glycine [cytosol] => arginine [cytosol] + glycine [extracellular]
   Genes: SLC7A9 and SLC7A6 and SLC3A1
   Evidence: PMID 14770309, 14770310 Closed in the default model.

532. MAR05828
   arginine [cytosol] + glycine [extracellular] + Na+ [extracellular] => arginine [extracellular] + glycine [cytosol] + Na+ [cytosol]
   Genes: SLC7A6
   Evidence: PMID 14770309, 14770310

533. MAR05925
   arginine [extracellular] + glutamine [cytosol] => arginine [cytosol] + glutamine [extracellular]
   Genes: SLC7A9 and SLC7A6 and SLC3A1
   Evidence: PMID 14770309, 14770310 Closed in the default model.

534. MAR05838
   arginine [cytosol] + glutamine [extracellular] + Na+ [extracellular] => arginine [extracellular] + glutamine [cytosol] + Na+ [cytosol]
   Genes: SLC7A6
   Evidence: PMID 14770309, 14770310

535. MAR05926
   arginine [extracellular] + serine [cytosol] => arginine [cytosol] + serine [extracellular]
   Genes: SLC7A9 and SLC7A6 and SLC3A1
   Evidence: PMID 14770309, 14770310 Closed in the default model.

536. MAR05843
   arginine [cytosol] + Na+ [extracellular] + serine [extracellular] => arginine [extracellular] + Na+ [cytosol] + serine [cytosol]
   Genes: SLC7A6
   Evidence: PMID 14770309, 14770310

537. MAR05927
   arginine [extracellular] + methionine [cytosol] => arginine [cytosol] + methionine [extracellular]
   Genes: SLC7A9 and SLC7A6 and SLC3A1
   Evidence: PMID 14770309, 14770310 Closed in the default model.

538. MAR05848
   arginine [cytosol] + methionine [extracellular] + Na+ [extracellular] => arginine [extracellular] + methionine [cytosol] + Na+ [cytosol]
   Genes: SLC7A6
   Evidence: PMID 14770309, 14770310

539. MAR05928
   arginine [extracellular] + tryptophan [cytosol] => arginine [cytosol] + tryptophan [extracellular]
   Genes: SLC7A9 and SLC7A6 and SLC3A1
   Evidence: PMID 14770309, 14770310 Closed in the default model.

540. MAR05853
   arginine [cytosol] + Na+ [extracellular] + tryptophan [extracellular] => arginine [extracellular] + Na+ [cytosol] + tryptophan [cytosol]
   Genes: SLC7A6
   Evidence: PMID 14770309, 14770310

541. MAR05929
   arginine [extracellular] + phenylalanine [cytosol] => arginine [cytosol] + phenylalanine [extracellular]
   Genes: SLC7A9 and SLC7A6 and SLC3A1
   Evidence: PMID 14770309, 14770310 Closed in the default model.

542. MAR05858
   arginine [cytosol] + Na+ [extracellular] + phenylalanine [extracellular] => arginine [extracellular] + Na+ [cytosol] + phenylalanine [cytosol]
   Genes: SLC7A6
   Evidence: PMID 14770309, 14770310

543. MAR05930
   arginine [extracellular] + tyrosine [cytosol] => arginine [cytosol] + tyrosine [extracellular]
   Genes: SLC7A9 and SLC7A6 and SLC3A1
   Evidence: PMID 14770309, 14770310 Closed in the default model.

544. MAR05863
   arginine [cytosol] + Na+ [extracellular] + tyrosine [extracellular] => arginine [extracellular] + Na+ [cytosol] + tyrosine [cytosol]
   Genes: SLC7A6
   Evidence: PMID 14770309, 14770310

545. MAR05931
   arginine [extracellular] + cysteine [cytosol] => arginine [cytosol] + cysteine [extracellular]
   Genes: SLC7A9 and SLC7A6 and SLC3A1
   Evidence: PMID 14770309, 14770310 Closed in the default model.

546. MAR05868
   arginine [cytosol] + cysteine [extracellular] + Na+ [extracellular] => arginine [extracellular] + cysteine [cytosol] + Na+ [cytosol]
   Genes: SLC7A6
   Evidence: PMID 14770309, 14770310

547. MAR05932
   arginine [extracellular] + leucine [cytosol] => arginine [cytosol] + leucine [extracellular]
   Genes: SLC7A9 and SLC7A6 and SLC3A1
   Evidence: PMID 14770309, 14770310 Closed in the default model.

548. MAR05873
   arginine [cytosol] + leucine [extracellular] + Na+ [extracellular] => arginine [extracellular] + leucine [cytosol] + Na+ [cytosol]
   Genes: SLC7A6 or SLC7A7 or SLC3A2
   Evidence: PMID 14770309, 14770310 Closed in the default model.

549. MAR05933
   arginine [extracellular] + proline [cytosol] => arginine [cytosol] + proline [extracellular]
   Genes: SLC7A9 and SLC7A6 and SLC3A1
   Evidence: PMID 14770309, 14770310 Closed in the default model.

550. MAR05878
   arginine [cytosol] + Na+ [extracellular] + proline [extracellular] => arginine [extracellular] + Na+ [cytosol] + proline [cytosol]
   Genes: SLC7A6
   Evidence: PMID 14770309, 14770310

551. MAR05934
   arginine [extracellular] + asparagine [cytosol] => arginine [cytosol] + asparagine [extracellular]
   Genes: SLC7A9 and SLC7A6 and SLC3A1
   Evidence: PMID 14770309, 14770310 Closed in the default model.

552. MAR05883
   arginine [cytosol] + asparagine [extracellular] + Na+ [extracellular] => arginine [extracellular] + asparagine [cytosol] + Na+ [cytosol]
   Genes: SLC7A6
   Evidence: PMID 14770309, 14770310

553. MAR05935
   arginine [extracellular] + valine [cytosol] => arginine [cytosol] + valine [extracellular]
   Genes: SLC7A9 and SLC7A6 and SLC3A1
   Evidence: PMID 14770309, 14770310 Closed in the default model.

554. MAR05888
   arginine [cytosol] + Na+ [extracellular] + valine [extracellular] => arginine [extracellular] + Na+ [cytosol] + valine [cytosol]
   Genes: SLC7A6
   Evidence: PMID 14770309, 14770310

555. MAR05936
   arginine [extracellular] + threonine [cytosol] => arginine [cytosol] + threonine [extracellular]
   Genes: SLC7A9 and SLC7A6 and SLC3A1
   Evidence: PMID 14770309, 14770310 Closed in the default model.

556. MAR05893
   arginine [cytosol] + Na+ [extracellular] + threonine [extracellular] => arginine [extracellular] + Na+ [cytosol] + threonine [cytosol]
   Genes: SLC7A6
   Evidence: PMID 14770309, 14770310

557. MAR05937
   arginine [extracellular] + homoserine [cytosol] => arginine [cytosol] + homoserine [extracellular]
   Genes: SLC7A9 and SLC7A6 and SLC3A1
   Evidence: PMID 14770309, 14770310 Closed in the default model.

558. MAR05898
   arginine [cytosol] + homoserine [extracellular] + Na+ [extracellular] => arginine [extracellular] + homoserine [cytosol] + Na+ [cytosol]
   Genes: SLC7A6
   Evidence: PMID 14770309, 14770310

559. MAR05938
   arginine [extracellular] + isoleucine [cytosol] => arginine [cytosol] + isoleucine [extracellular]
   Genes: SLC7A9 and SLC7A6 and SLC3A1
   Evidence: PMID 14770309, 14770310 Closed in the default model.

560. MAR05903
   arginine [cytosol] + isoleucine [extracellular] + Na+ [extracellular] => arginine [extracellular] + isoleucine [cytosol] + Na+ [cytosol]
   Genes: SLC7A6
   Evidence: PMID 14770309, 14770310

561. MAR08629
   arginine [extracellular] + Na+ [extracellular] => arginine [cytosol] + Na+ [cytosol]
   Genes: SLC6A14 Closed in the default model.

562. MAR06299
   arginine [cytosol] + lysine [mitochondria] + H+ [inner mitochondria] => arginine [mitochondria] + H+ [mitochondria] + lysine [cytosol]
   Genes: SLC25A2
   Evidence: PMID 14598172 Closed in the default model.

563. MAR06300
   arginine [mitochondria] + lysine [cytosol] + H+ [inner mitochondria] => arginine [cytosol] + H+ [mitochondria] + lysine [mitochondria]
   Genes: SLC25A2
   Evidence: PMID 14598172 Closed in the default model.

564. MAR06308
   arginine [cytosol] + ornithine [mitochondria] + H+ [inner mitochondria] => arginine [mitochondria] + H+ [mitochondria] + ornithine [cytosol]
   Genes: SLC25A15 or SLC25A2
   Evidence: PMID 14598172 Closed in the default model.

565. MAR06307
   arginine [mitochondria] + ornithine [cytosol] + H+ [inner mitochondria] => arginine [cytosol] + H+ [mitochondria] + ornithine [mitochondria]
   Genes: SLC25A15 or SLC25A2
   Evidence: PMID 14598172 Closed in the default model.

566. MAR06310
   arginine [cytosol] + histidine [mitochondria] + H+ [inner mitochondria] => arginine [mitochondria] + H+ [mitochondria] + histidine [cytosol]
   Genes: SLC25A2
   Evidence: PMID 14598172 Closed in the default model.

567. MAR06309
   arginine [mitochondria] + H+ [cytosol] + histidine [cytosol] => arginine [cytosol] + H+ [mitochondria] + histidine [mitochondria]
   Genes: SLC25A2
   Evidence: PMID 14598172 Closed in the default model.

568. MAR06312
   arginine [cytosol] + citrulline [mitochondria] + H+ [inner mitochondria] => arginine [mitochondria] + citrulline [cytosol] + H+ [mitochondria]
   Genes: SLC25A2
   Evidence: PMID 14598172 Closed in the default model.

569. MAR06311
   arginine [mitochondria] + citrulline [cytosol] + H+ [cytosol] => arginine [cytosol] + citrulline [mitochondria] + H+ [mitochondria]
   Genes: SLC25A2
   Evidence: PMID 14598172 Closed in the default model.

570. MAR06323
   arginine [cytosol] + H+ [inner mitochondria] => arginine [mitochondria] + H+ [mitochondria]
   Genes: SLC25A15 or SLC25A2
   Evidence: PMID 14598172, 18406340 Closed in the default model.

571. MAR06324
   arginine [mitochondria] + H+ [cytosol] => arginine [cytosol] + H+ [mitochondria]
   Genes: SLC25A15 or SLC25A2
   Evidence: PMID 14598172, 8132483 Closed in the default model.

572. Arginine Mitochondrial Transport via Ornithine Carrier, EC 4.3.2.1
   arginine [cytosol] + H+ [mitochondria] => arginine [mitochondria] + H+ [cytosol]
   Genes: SLC25A15 or SLC25A2
   Evidence: PMID 14598172 Closed in the default model.

573. Transport of Glutamine by Y+Lat1 Or Y+Lat2 with Symporter of H
   arginine [cytosol] + glutamine [extracellular] + H+ [extracellular] => arginine [extracellular] + glutamine [cytosol] + H+ [cytosol]
   Genes: (SLC7A6 and SLC3A2) or (SLC7A7 and SLC3A2)
   Evidence: PMID 11546643, 18195088

574. MAR09592
   arginine [extracellular] + chloride [extracellular] + 2 Na+ [extracellular] => arginine [cytosol] + chloride [cytosol] + 2 Na+ [cytosol]
   Genes: SLC6A9 or SLC6A14 Closed in the default model.

575. Transport of L-Histidine by Y+Lat1 Or Y+Lat2 Transporters
   arginine [cytosol] + histidine [extracellular] + Na+ [extracellular] => arginine [extracellular] + histidine [cytosol] + Na+ [cytosol]
   Genes: (SLC7A6 and SLC3A2) or (SLC7A7 and SLC3A2)
   Evidence: PMID 11546643, 18195088

576. Arginine Transport by B0At3
   arginine [extracellular] + chloride [extracellular] + Na+ [extracellular] => arginine [cytosol] + chloride [cytosol] + Na+ [cytosol]
   Genes: CLTRN and SLC6A18 Closed in the default model.

577. Transport of Histidine by Y+Lat1 Or Y+Lat2 with Symporter of H
   arginine [cytosol] + H+ [extracellular] + histidine [extracellular] => arginine [extracellular] + H+ [cytosol] + histidine [cytosol]
   Genes: (SLC7A6 and SLC3A2) or (SLC7A7 and SLC3A2)
   Evidence: PMID 11546643, 18195088

578. Putrescine Export via Putrescine/Arginine Exchanger, EC 3.6.3.44
   arginine [extracellular] + putrescine [cytosol] => arginine [cytosol] + putrescine [extracellular]
   Genes: SLC7A7 and SLC3A2

579. Transport of Leucine by Y+Lat1 Or Y+Lat2 with Symporter of H
   arginine [cytosol] + H+ [extracellular] + leucine [extracellular] => arginine [extracellular] + H+ [cytosol] + leucine [cytosol]
   Genes: (SLC7A6 and SLC3A2) or (SLC7A7 and SLC3A2)
   Evidence: PMID 11546643, 18195088

580. Transport by Y+Lat-2 into Extracellular Space
   arginine [extracellular] + N1-acetylspermidine [cytosol] => arginine [cytosol] + N1-acetylspermidine [extracellular]
   Genes: SLC7A6 and SLC3A2
   Evidence: PMID 18660501

581. Transport of Methionine by Y+Lat1 Or Y+Lat2 with Symporter of H
   arginine [cytosol] + H+ [extracellular] + methionine [extracellular] => arginine [extracellular] + H+ [cytosol] + methionine [cytosol]
   Genes: (SLC7A6 and SLC3A2) or (SLC7A7 and SLC3A2)
   Evidence: PMID 11546643, 18195088

582. MAR05073
   methionine [cytosol] => methionine [extracellular]
   Genes: (SLC7A8 and SLC3A2) or SLC7A2 or SLC7A5 or SLC36A1 or SLC7A1 or SLC43A1 or SLC7A7 or SLC7A3 or SLC43A2
   Evidence: PMID 12930836, 16288981, 911815, 10049700, 10574970, 11389679, 11557028, 11564694, 12824232, 14574404 Closed in the default model.

583. MAR05324
   methionine [extracellular] + Na+ [extracellular] => methionine [cytosol] + Na+ [cytosol]
   Genes: SLC6A15 or SLC38A1 or SLC38A2 or SLC38A4 or SLC6A19 or SLC22A5 or SLC6A14
   Evidence: PMID 12845534 Closed in the default model.

584. MAR05461
   glycine [cytosol] + methionine [extracellular] <=> glycine [extracellular] + methionine [cytosol]
   Genes: SLC7A5
   Evidence: PMID 14770309, 14770310

585. MAR05076
   glycine [extracellular] => glycine [cytosol]
   Genes: (SLC7A8 and SLC3A2) or SLC7A2 or SLC7A5 or SLC36A1 or SLC7A10 or SLC7A1 or SLC43A1 or SLC7A7 or SLC6A18 or SLC7A3 or SLC43A2
   Evidence: PMID 12930836, 16288981, 911815, 10049700, 10574970, 11389679, 11557028, 11564694, 12824232, 14574404 Closed in the default model.

586. MAR05459
   glutamine [cytosol] + glycine [extracellular] <=> glutamine [extracellular] + glycine [cytosol]
   Genes: SLC7A5
   Evidence: PMID 14770309, 14770310

587. MAR05308
   glutamine [extracellular] + Na+ [extracellular] => glutamine [cytosol] + Na+ [cytosol]
   Genes: SLC6A15 or SLC1A5 or SLC38A1 or SLC38A2 or SLC38A4 or SLC6A19 or SLC6A14
   Evidence: PMID 12845534, 10823827, 11452978, 15632147 Closed in the default model.

588. MAR05078
   glutamine [cytosol] => glutamine [extracellular]
   Genes: (SLC7A8 and SLC3A2) or SLC7A2 or SLC7A5 or SLC36A1 or SLC7A1 or SLC43A1 or SLC7A7 or SLC7A3 or SLC43A2
   Evidence: PMID 12930836, 16288981, 911815, 10049700, 10574970, 11389679, 11557028, 11564694, 12824232, 14574404 Closed in the default model.

589. MAR05310
   glutamine [extracellular] + H+ [cytosol] + 2 Na+ [extracellular] => glutamine [cytosol] + H+ [extracellular] + 2 Na+ [cytosol]
   Genes: SLC38A5 or SLC38A3 Closed in the default model.

590. MAR05487
   glutamine [cytosol] + serine [extracellular] => glutamine [extracellular] + serine [cytosol]
   Genes: SLC7A5 or SLC7A10 or SLC3A2
   Evidence: PMID 14770309, 14770310 Closed in the default model.

591. MAR05488
   glutamine [cytosol] + methionine [extracellular] <=> glutamine [extracellular] + methionine [cytosol]
   Genes: SLC7A5
   Evidence: PMID 14770309, 14770310

592. MAR05489
   glutamine [cytosol] + tryptophan [extracellular] <=> glutamine [extracellular] + tryptophan [cytosol]
   Genes: SLC7A5
   Evidence: PMID 14770309, 14770310

593. MAR05490
   glutamine [cytosol] + phenylalanine [extracellular] <=> glutamine [extracellular] + phenylalanine [cytosol]
   Genes: SLC7A5
   Evidence: PMID 14770309, 14770310

594. MAR05491
   glutamine [cytosol] + tyrosine [extracellular] <=> glutamine [extracellular] + tyrosine [cytosol]
   Genes: SLC7A5
   Evidence: PMID 14770309, 14770310

595. MAR05492
   cysteine [cytosol] + glutamine [extracellular] <=> cysteine [extracellular] + glutamine [cytosol]
   Genes: (SLC7A10 and SLC3A2) or (SLC7A5 and SLC3A2)
   Evidence: PMID 14770309, 14770310

596. MAR05084
   cysteine [extracellular] => cysteine [cytosol]
   Genes: (SLC7A8 and SLC3A2) or SLC7A2 or SLC7A5 or SLC36A1 or SLC7A10 or SLC7A1 or SLC43A1 or SLC7A7 or SLC7A3 or SLC43A2
   Evidence: PMID 12930836, 16288981, 911815, 10049700, 10574970, 11389679, 11557028, 11564694, 12824232, 14574404 Closed in the default model.

597. MAR05465
   cysteine [cytosol] + glycine [extracellular] <=> cysteine [extracellular] + glycine [cytosol]
   Genes: (SLC7A8 and SLC3A2) or SLC7A5
   Evidence: PMID 14770309, 14770310

598. MAR05504
   cysteine [cytosol] + serine [extracellular] <=> cysteine [extracellular] + serine [cytosol]
   Genes: SLC7A5
   Evidence: PMID 14770309, 14770310

599. MAR05515
   cysteine [cytosol] + methionine [extracellular] <=> cysteine [extracellular] + methionine [cytosol]
   Genes: SLC7A5
   Evidence: PMID 14770309, 14770310

600. MAR05525
   cysteine [cytosol] + tryptophan [extracellular] <=> cysteine [extracellular] + tryptophan [cytosol]
   Genes: SLC7A5
   Evidence: PMID 14770309, 14770310

601. MAR05534
   cysteine [cytosol] + phenylalanine [extracellular] <=> cysteine [extracellular] + phenylalanine [cytosol]
   Genes: SLC7A5 or ABCA1
   Evidence: PMID 14770309, 14770310

602. MAR05542
   cysteine [cytosol] + tyrosine [extracellular] <=> cysteine [extracellular] + tyrosine [cytosol]
   Genes: SLC7A5
   Evidence: PMID 14770309, 14770310

603. MAR05550
   cysteine [extracellular] + leucine [cytosol] => cysteine [cytosol] + leucine [extracellular]
   Genes: SLC7A9 and SLC3A1
   Evidence: PMID 14770309, 14770310 Closed in the default model.

604. MAR05551
   cysteine [cytosol] + proline [extracellular] <=> cysteine [extracellular] + proline [cytosol]
   Genes: SLC7A5
   Evidence: PMID 14770309, 14770310

605. MAR05552
   asparagine [cytosol] + cysteine [extracellular] <=> asparagine [extracellular] + cysteine [cytosol]
   Genes: SLC7A5
   Evidence: PMID 14770309, 14770310

606. MAR05088
   asparagine [extracellular] => asparagine [cytosol]
   Genes: (SLC7A8 and SLC3A2) or SLC7A2 or SLC7A5 or SLC36A1 or SLC7A1 or SLC43A1 or SLC7A7 or SLC7A3 or SLC43A2
   Evidence: PMID 12930836, 16288981, 911815, 10049700, 10574970, 11389679, 11557028, 11564694, 12824232, 14574404 Closed in the default model.

607. MAR05468
   asparagine [cytosol] + glycine [extracellular] <=> asparagine [extracellular] + glycine [cytosol]
   Genes: SLC7A5
   Evidence: PMID 14770309, 14770310

608. MAR05311
   asparagine [extracellular] + Na+ [extracellular] => asparagine [cytosol] + Na+ [cytosol]
   Genes: SLC6A15 or SLC38A1 or SLC38A2 or SLC38A4 or SLC6A14
   Evidence: PMID 12845534, 10823827, 11452978, 15632147 Closed in the default model.

609. MAR05495
   asparagine [cytosol] + glutamine [extracellular] <=> asparagine [extracellular] + glutamine [cytosol]
   Genes: SLC7A5
   Evidence: PMID 14770309, 14770310

610. MAR05313
   asparagine [extracellular] + H+ [cytosol] + 2 Na+ [extracellular] => asparagine [cytosol] + H+ [extracellular] + 2 Na+ [cytosol]
   Genes: SLC38A5 or SLC38A3 Closed in the default model.

611. MAR05507
   asparagine [cytosol] + serine [extracellular] <=> asparagine [extracellular] + serine [cytosol]
   Genes: SLC7A5
   Evidence: PMID 14770309, 14770310

612. MAR05518
   asparagine [cytosol] + methionine [extracellular] <=> asparagine [extracellular] + methionine [cytosol]
   Genes: SLC7A5
   Evidence: PMID 14770309, 14770310

613. MAR05528
   asparagine [cytosol] + tryptophan [extracellular] <=> asparagine [extracellular] + tryptophan [cytosol]
   Genes: SLC7A5 or ABCA1
   Evidence: PMID 14770309, 14770310

614. MAR05537
   asparagine [cytosol] + phenylalanine [extracellular] <=> asparagine [extracellular] + phenylalanine [cytosol]
   Genes: SLC7A5 or ABCA1
   Evidence: PMID 14770309, 14770310

615. MAR05545
   asparagine [cytosol] + tyrosine [extracellular] <=> asparagine [extracellular] + tyrosine [cytosol]
   Genes: SLC7A5
   Evidence: PMID 14770309, 14770310

616. MAR05558
   asparagine [cytosol] + leucine [extracellular] <=> asparagine [extracellular] + leucine [cytosol]
   Genes: SLC7A5
   Evidence: PMID 14770309, 14770310

617. MAR05563
   asparagine [cytosol] + proline [extracellular] <=> asparagine [extracellular] + proline [cytosol]
   Genes: SLC7A5
   Evidence: PMID 14770309, 14770310

618. MAR05568
   asparagine [cytosol] + valine [extracellular] <=> asparagine [extracellular] + valine [cytosol]
   Genes: SLC7A5
   Evidence: PMID 14770309, 14770310

619. MAR05569
   asparagine [cytosol] + threonine [extracellular] <=> asparagine [extracellular] + threonine [cytosol]
   Genes: SLC7A5
   Evidence: PMID 14770309, 14770310

620. MAR05570
   asparagine [cytosol] + homoserine [extracellular] <=> asparagine [extracellular] + homoserine [cytosol]
   Genes: SLC7A5
   Evidence: PMID 14770309, 14770310

621. MAR05571
   asparagine [cytosol] + isoleucine [extracellular] <=> asparagine [extracellular] + isoleucine [cytosol]
   Genes: SLC7A5
   Evidence: PMID 14770309, 14770310

622. MAR05752
   asparagine [extracellular] + glycine [cytosol] + Na+ [extracellular] => asparagine [cytosol] + glycine [extracellular] + Na+ [cytosol]
   Genes: SLC7A6
   Evidence: PMID 14770309, 14770310

623. MAR05597
   asparagine [cytosol] + glycine [extracellular] + Na+ [extracellular] => asparagine [extracellular] + glycine [cytosol] + Na+ [cytosol]
   Genes: SLC7A6 or SLC7A5
   Evidence: PMID 14770309, 14770310

624. MAR05754
   asparagine [extracellular] + glutamine [cytosol] + Na+ [extracellular] => asparagine [cytosol] + glutamine [extracellular] + Na+ [cytosol]
   Genes: SLC7A6 or SLC1A5
   Evidence: PMID 14770309, 14770310

625. MAR05627
   asparagine [cytosol] + glutamine [extracellular] + Na+ [extracellular] => asparagine [extracellular] + glutamine [cytosol] + Na+ [cytosol]
   Genes: SLC7A6 or SLC1A5
   Evidence: PMID 14770309, 14770310

626. MAR05755
   asparagine [extracellular] + Na+ [extracellular] + serine [cytosol] => asparagine [cytosol] + Na+ [cytosol] + serine [extracellular]
   Genes: SLC7A6 or SLC1A5
   Evidence: PMID 14770309, 14770310

627. MAR05642
   asparagine [cytosol] + Na+ [extracellular] + serine [extracellular] => asparagine [extracellular] + Na+ [cytosol] + serine [cytosol]
   Genes: SLC7A6 or SLC1A5
   Evidence: PMID 14770309, 14770310

628. MAR05756
   asparagine [extracellular] + methionine [cytosol] + Na+ [extracellular] => asparagine [cytosol] + methionine [extracellular] + Na+ [cytosol]
   Genes: SLC7A6
   Evidence: PMID 14770309, 14770310

629. MAR05657
   asparagine [cytosol] + methionine [extracellular] + Na+ [extracellular] => asparagine [extracellular] + methionine [cytosol] + Na+ [cytosol]
   Genes: SLC7A6 or SLC7A5
   Evidence: PMID 14770309, 14770310

630. MAR05757
   asparagine [extracellular] + Na+ [extracellular] + tryptophan [cytosol] => asparagine [cytosol] + Na+ [cytosol] + tryptophan [extracellular]
   Genes: SLC7A6
   Evidence: PMID 14770309, 14770310

631. MAR05672
   asparagine [cytosol] + Na+ [extracellular] + tryptophan [extracellular] => asparagine [extracellular] + Na+ [cytosol] + tryptophan [cytosol]
   Genes: SLC7A6 or SLC7A5
   Evidence: PMID 14770309, 14770310

632. MAR05758
   asparagine [extracellular] + Na+ [extracellular] + phenylalanine [cytosol] => asparagine [cytosol] + Na+ [cytosol] + phenylalanine [extracellular]
   Genes: SLC7A6
   Evidence: PMID 14770309, 14770310

633. MAR05687
   asparagine [cytosol] + Na+ [extracellular] + phenylalanine [extracellular] => asparagine [extracellular] + Na+ [cytosol] + phenylalanine [cytosol]
   Genes: SLC7A6
   Evidence: PMID 14770309, 14770310

634. MAR05759
   asparagine [extracellular] + Na+ [extracellular] + tyrosine [cytosol] => asparagine [cytosol] + Na+ [cytosol] + tyrosine [extracellular]
   Genes: SLC7A6
   Evidence: PMID 14770309, 14770310

635. MAR05702
   asparagine [cytosol] + Na+ [extracellular] + tyrosine [extracellular] => asparagine [extracellular] + Na+ [cytosol] + tyrosine [cytosol]
   Genes: SLC7A6
   Evidence: PMID 14770309, 14770310

636. MAR05760
   asparagine [extracellular] + cysteine [cytosol] + Na+ [extracellular] => asparagine [cytosol] + cysteine [extracellular] + Na+ [cytosol]
   Genes: SLC7A6 or SLC1A5
   Evidence: PMID 14770309, 14770310

637. MAR05717
   asparagine [cytosol] + cysteine [extracellular] + Na+ [extracellular] => asparagine [extracellular] + cysteine [cytosol] + Na+ [cytosol]
   Genes: SLC7A6 or SLC1A5 or SLC1A4
   Evidence: PMID 14770309, 14770310

638. MAR05761
   asparagine [extracellular] + leucine [cytosol] + Na+ [extracellular] => asparagine [cytosol] + leucine [extracellular] + Na+ [cytosol]
   Genes: SLC7A6
   Evidence: PMID 14770309, 14770310

639. MAR05732
   asparagine [cytosol] + leucine [extracellular] + Na+ [extracellular] => asparagine [extracellular] + leucine [cytosol] + Na+ [cytosol]
   Genes: SLC7A6
   Evidence: PMID 14770309, 14770310

640. MAR05762
   asparagine [extracellular] + Na+ [extracellular] + proline [cytosol] => asparagine [cytosol] + Na+ [cytosol] + proline [extracellular]
   Genes: SLC7A6
   Evidence: PMID 14770309, 14770310

641. MAR05747
   asparagine [cytosol] + Na+ [extracellular] + proline [extracellular] => asparagine [extracellular] + Na+ [cytosol] + proline [cytosol]
   Genes: SLC7A6
   Evidence: PMID 14770309, 14770310

642. MAR05763
   asparagine [extracellular] + Na+ [extracellular] + valine [cytosol] => asparagine [cytosol] + Na+ [cytosol] + valine [extracellular]
   Genes: SLC7A6
   Evidence: PMID 14770309, 14770310

643. MAR05778
   asparagine [cytosol] + Na+ [extracellular] + valine [extracellular] => asparagine [extracellular] + Na+ [cytosol] + valine [cytosol]
   Genes: SLC7A6
   Evidence: PMID 14770309, 14770310

644. MAR05764
   asparagine [extracellular] + Na+ [extracellular] + threonine [cytosol] => asparagine [cytosol] + Na+ [cytosol] + threonine [extracellular]
   Genes: SLC7A6 or SLC1A5
   Evidence: PMID 14770309, 14770310

645. MAR05793
   asparagine [cytosol] + Na+ [extracellular] + threonine [extracellular] => asparagine [extracellular] + Na+ [cytosol] + threonine [cytosol]
   Genes: SLC7A6 or SLC1A5
   Evidence: PMID 14770309, 14770310

646. MAR05765
   asparagine [extracellular] + homoserine [cytosol] + Na+ [extracellular] => asparagine [cytosol] + homoserine [extracellular] + Na+ [cytosol]
   Genes: SLC7A6
   Evidence: PMID 14770309, 14770310

647. MAR05808
   asparagine [cytosol] + homoserine [extracellular] + Na+ [extracellular] => asparagine [extracellular] + homoserine [cytosol] + Na+ [cytosol]
   Genes: SLC7A6
   Evidence: PMID 14770309, 14770310

648. MAR05766
   asparagine [extracellular] + isoleucine [cytosol] + Na+ [extracellular] => asparagine [cytosol] + isoleucine [extracellular] + Na+ [cytosol]
   Genes: SLC7A6
   Evidence: PMID 14770309, 14770310

649. MAR05823
   asparagine [cytosol] + isoleucine [extracellular] + Na+ [extracellular] => asparagine [extracellular] + isoleucine [cytosol] + Na+ [cytosol]
   Genes: SLC7A6
   Evidence: PMID 14770309, 14770310

650. MAR05882
   asparagine [extracellular] + lysine [cytosol] + Na+ [extracellular] => asparagine [cytosol] + lysine [extracellular] + Na+ [cytosol]
   Genes: SLC7A6
   Evidence: PMID 14770309, 14770310

651. MAR05918
   asparagine [cytosol] + lysine [extracellular] => asparagine [extracellular] + lysine [cytosol]
   Genes: SLC7A9 and SLC7A6 and SLC3A1
   Evidence: PMID 14770309, 14770310 Closed in the default model.

652. MAR05884
   asparagine [extracellular] + Na+ [extracellular] + ornithine [cytosol] => asparagine [cytosol] + Na+ [cytosol] + ornithine [extracellular]
   Genes: SLC7A6
   Evidence: PMID 14770309, 14770310

653. MAR05950
   asparagine [cytosol] + ornithine [extracellular] => asparagine [extracellular] + ornithine [cytosol]
   Genes: SLC7A9 and SLC7A6 and SLC3A1
   Evidence: PMID 14770309, 14770310 Closed in the default model.

654. MAR05885
   asparagine [extracellular] + histidine [cytosol] + Na+ [extracellular] => asparagine [cytosol] + histidine [extracellular] + Na+ [cytosol]
   Genes: SLC7A6
   Evidence: PMID 14770309, 14770310

655. MAR05966
   asparagine [cytosol] + histidine [extracellular] => asparagine [extracellular] + histidine [cytosol]
   Genes: SLC7A9 and SLC7A6 and SLC3A1
   Evidence: PMID 14770309, 14770310 Closed in the default model.

656. MAR05886
   asparagine [extracellular] + citrulline [cytosol] + Na+ [extracellular] => asparagine [cytosol] + citrulline [extracellular] + Na+ [cytosol]
   Genes: SLC7A6
   Evidence: PMID 14770309, 14770310

657. MAR05982
   asparagine [cytosol] + citrulline [extracellular] => asparagine [extracellular] + citrulline [cytosol]
   Genes: SLC7A9 and SLC7A6 and SLC3A1
   Evidence: PMID 14770309, 14770310 Closed in the default model.

658. MAR06382
   asparagine [extracellular] + H+ [cytosol] + Na+ [extracellular] => asparagine [cytosol] + H+ [extracellular] + Na+ [cytosol]
   Genes: SLC38A5 or SLC38A1 or SLC38A2 or SLC38A4 or SLC6A14
   Evidence: PMID 12845534 Closed in the default model.

659. MAR05096
   asparagine [cytosol] => asparagine [mitochondria]
   Evidence: PMID 11452978 Closed in the default model.

660. Transport of L-Asparagine by Atb0 Transporter
   asparagine [extracellular] + chloride [extracellular] + 2 Na+ [extracellular] => asparagine [cytosol] + chloride [cytosol] + 2 Na+ [cytosol]
   Genes: SLC6A14
   Evidence: PMID 18195088 Closed in the default model.

661. Asparagine Transport by B0At3
   asparagine [extracellular] + chloride [extracellular] + Na+ [extracellular] => asparagine [cytosol] + chloride [cytosol] + Na+ [cytosol]
   Genes: CLTRN and SLC6A18 Closed in the default model.

662. MAR04849
   citrulline [cytosol] => citrulline [extracellular]
   Genes: SLC7A2
   Evidence: PMID 14770310, 11004451, 15465786, 16082501, 17466261, 7718542, 10049700, 10072483, 10391915, 10574970, 11311135, 11389679, 11557028, 11564694, 11742812, 11827462, 12117417, 12824232, 14574404, 7690540, 9751058, 9759917, 12883891, 16288981, 1904693, 4424190, 6432599, 9868191 Closed in the default model.

663. MAR04995
   citrulline [extracellular] + H+ [extracellular] + ornithine [cytosol] => citrulline [cytosol] + H+ [cytosol] + ornithine [extracellular]
   Evidence: PMID 14770309, 14770310 Closed in the default model.

664. MAR05581
   citrulline [cytosol] + lysine [extracellular] <=> citrulline [extracellular] + lysine [cytosol]
   Genes: SLC7A6 or SLC7A5
   Evidence: PMID 14770309, 14770310

665. MAR05586
   citrulline [cytosol] + histidine [extracellular] <=> citrulline [extracellular] + histidine [cytosol]
   Genes: SLC7A6 or SLC7A5
   Evidence: PMID 14770309, 14770310